Terpenoid backbone biosynthesis in Shigella flexneri 2a str. 301
Subsystem of Shigella_1 (cgj-tang/MAMBO_MCMC_run), a genome-scale metabolic model of Shigella flexneri 2a str. 301. It holds 13 reactions and 9 genes.
The model file names no subsystems; reactions are grouped by the subsystem or pathway that their identifiers have in BiGG, VMH, KEGG or MetaCyc, so a group may be only a fragment of its pathway.

1. dimethyallyl diphosphate:NADP+ oxidoreductase, EC 1.17.1.2
   NADPH + H+ + 1-Hydroxy-2-methyl-2-butenyl 4-diphosphate -> H2O + NADP + DMAPP  (cytosol_0)
   Genes: fig|198214.7.peg.29

2. Isopentenyl-diphosphate delta3-delta2-isomerase, EC 5.3.3.2
   Isopentenyldiphosphate <-> DMAPP  (cytosol_0)
   Genes: fig|198214.7.peg.3421

3. Dimethylallyl-diphosphate:isopentenyl-diphosphate, EC 2.5.1.1
   Isopentenyldiphosphate + DMAPP -> PPi + H+ + Geranyldiphosphate  (cytosol_0)
   Genes: (fig|198214.7.peg.409) and unknown gene and (fig|198214.7.peg.3828) and (fig|198214.7.peg.409)

4. Geranyl-diphosphate:isopentenyl-diphosphate geranyltrans-transferase, EC 2.5.1.10
   Isopentenyldiphosphate + Geranyldiphosphate -> PPi + H+ + Farnesyldiphosphate  (cytosol_0)
   Genes: ((fig|198214.7.peg.3828) and (fig|198214.7.peg.409) and (fig|198214.7.peg.409) and unknown gene) or (fig|198214.7.peg.409)

5. trans trans Farnesyl diphosphate isopentenyl diphosphate farnesyltranstransferase, EC 2.5.1.29
   Isopentenyldiphosphate + Farnesyldiphosphate -> PPi + H+ + Geranylgeranyl diphosphate  (cytosol_0)
   Genes: fig|198214.7.peg.3828

6. Undecaprenyl diphosphate synthase, EC 2.5.1.31
   8 Isopentenyldiphosphate + Farnesyldiphosphate <-> 8 PPi + 8 H+ + Bactoprenyl diphosphate  (cytosol_0)
   Genes: fig|198214.7.peg.185

7. 1-Deoxy-D-xylulose-5-phosphate isomeroreductase, EC 1.1.1.267
   NADP + 2-C-methyl-D-erythritol4-phosphate <-> NADPH + H+ + 1-deoxy-D-xylulose5-phosphate  (cytosol_0)
   Genes: fig|198214.7.peg.184

8. 1-hydroxy-2-methyl-2-(E)-butenyl 4-diphosphate reductase (dmpp), EC 1.17.1.2
   NADH + H+ + 1-Hydroxy-2-methyl-2-butenyl 4-diphosphate -> H2O + NAD + DMAPP  (cytosol_0)
   Genes: fig|198214.7.peg.29

9. isopentenyl diphosphate NAD oxidoreductase, EC 1.17.1.2
   NADH + H+ + 1-Hydroxy-2-methyl-2-butenyl 4-diphosphate -> H2O + NAD + Isopentenyldiphosphate  (cytosol_0)
   Genes: fig|198214.7.peg.29

10. CTP: 2-C-Methyl-D-erythritol 4-phosphate cytidylyltransferase, EC 2.7.7.60
   CTP + 2-C-methyl-D-erythritol4-phosphate <-> PPi + 4--cytidine5-diphospho-2-C-methyl-D-erythritol  (cytosol_0)
   Genes: fig|198214.7.peg.3297

11. ATP 4 Cytidine 5 diphospho 2 C methyl D erythritol 2 phosphotransferase, EC 2.7.1.148
   ATP + 4--cytidine5-diphospho-2-C-methyl-D-erythritol <-> ADP + H+ + 2-phospho-4--cytidine5-diphospho-2-C-methyl-D-erythritol  (cytosol_0)
   Genes: fig|198214.7.peg.1428

12. 2 Phospho 4 cytidine 5 diphospho 2 C methyl D erythritol CMP lyase cyclizing, EC 4.6.1.12
   2-phospho-4--cytidine5-diphospho-2-C-methyl-D-erythritol <-> CMP + 2-C-methyl-D-erythritol2-4-cyclodiphosphate  (cytosol_0)
   Genes: fig|198214.7.peg.3296

13. isopentenyl-diphosphate:NAD(P)+ oxidoreductase, EC 1.17.1.2
   NADPH + H+ + 1-Hydroxy-2-methyl-2-butenyl 4-diphosphate -> H2O + NADP + Isopentenyldiphosphate  (cytosol_0)
   Genes: fig|198214.7.peg.29

Genes: fig|198214.7.peg.29, fig|198214.7.peg.3828, fig|198214.7.peg.184, fig|198214.7.peg.3421, fig|198214.7.peg.3296, fig|198214.7.peg.1428, fig|198214.7.peg.3297, fig|198214.7.peg.409, fig|198214.7.peg.185